One subsystem of Path2Models BMID000000140915, a genome-scale metabolic model of Bacillus coagulans (strain 2-6): 26 reactions and 44 genes.
The model assigns no subsystems; reactions are grouped by the KEGG pathway of their KEGG reaction, so a group may be only a fragment of its pathway. Arrows are two-way because the pipeline did not curate directions.

1. ATP:L-aspartate 4-phosphotransferase, EC 2.7.2.4
   ATP + L-aspartate(1-) <-> 4-phosphonato-L-aspartic acid(2-) + ADP  (intracellular)
   Genes: BCO26_1191 or BCO26_1915 or MetaCyc_GHC1_1212_MONOMER or MetaCyc_GHC1_1938_MONOMER

2. L-Aspartate-4-semialdehyde:NADP+ oxidoreductase (phosphorylating), EC 1.2.1.11
   H(+) + 4-phosphonato-L-aspartic acid(2-) + NADPH <-> L-aspartate 4-semialdehyde + NADP(+) + phosphate  (intracellular)
   Genes: BCO26_1190 or MetaCyc_GHC1_1211_MONOMER

3. L-Homoserine:NAD+ oxidoreductase, EC 1.1.1.3
   H(+) + NADH(2-) + L-aspartate 4-semialdehyde <-> L-homoserine zwitterion + NAD(+)  (intracellular)
   Genes: BCO26_0558 or BCO26_0681

4. ATP:L-homoserine O-phosphotransferase, EC 2.7.1.39
   H(+) + O-phosphonato-L-homoserine(2-) + ADP <-> ATP + L-homoserine zwitterion  (intracellular)
   Genes: BCO26_0556 or MetaCyc_GHC1_572_MONOMER

5. L-homoserine:NADP+ oxidoreductase, EC 1.1.1.3
   H(+) + L-aspartate 4-semialdehyde + NADPH <-> L-homoserine zwitterion + NADP(+)  (intracellular)
   Genes: BCO26_0558 or BCO26_0681 or MetaCyc_GHC1_574_MONOMER or MetaCyc_GHC1_700_MONOMER

6. D-Glycerate:NADP+ 2-oxidoreductase, EC 1.1.1.79, 1.1.1.81, 1.1.1.92
   H(+) + 3-hydroxypyruvate + NADPH <-> D-glycerate + NADP(+)  (intracellular)
   Genes: MetaCyc_GHC1_2422_MONOMER

7. ATP:(R)-glycerate 3-phosphotransferase, EC 2.7.1.31
   H(+) + 3-phospho-D-glycerate + ADP <-> D-glycerate + ATP  (intracellular)
   Genes: BCO26_2563 or MetaCyc_GHC1_2629_MONOMER

8. ATP:(R)-glycerate 2-phosphotransferase, EC 2.7.1.165, 2.7.1.31
   H(+) + 2-phospho-D-glycerate + ADP <-> D-glycerate + ATP  (intracellular)
   Genes: MetaCyc_GHC1_2629_MONOMER

9. 3-Phospho-D-glycerate:NAD+ 2-oxidoreductase, EC 1.1.1.95
   H(+) + NADH(2-) + 3-phospho-hydroxypyruvate <-> 3-phospho-D-glycerate + NAD(+)  (intracellular)
   Genes: BCO26_2357 or MetaCyc_GHC1_2422_MONOMER

10. 2-Phospho-D-glycerate 2,3-phosphomutase, EC 5.4.2.1, 5.4.2.4
   3-phospho-D-glycerate <-> 2-phospho-D-glycerate  (intracellular)
   Genes: BCO26_2237 or MetaCyc_GHC1_2285_MONOMER or MetaCyc_GHC1_2513_MONOMER

11. dihydrolipoylprotein:NAD+ oxidoreductase, EC 1.8.1.4
   H(+) + NADH(2-) + lipoylprotein <-> dihydrolipoylprotein + NAD(+)  (intracellular)
   Genes: BCO26_0965 or BCO26_1409 or BCO26_1640

12. S-aminomethyldihydrolipoylprotein:(6S)-tetrahydrofolate aminomethyltransferase (ammonia-forming), EC 2.1.2.10
   NH4(+) + dihydrolipoylprotein + (6R)-5,10-methylenetetrahydrofolate <-> (6S)-5,6,7,8-tetrahydrofolate + S(8)-aminomethyldihydrolipoylprotein  (intracellular)
   Genes: BCO26_1684 or BCO26_2802

13. glycine:lipoylprotein oxidoreductase (decarboxylating and acceptor-aminomethylating), EC 1.4.4.2
   CO(2) + S(8)-aminomethyldihydrolipoylprotein <-> glycine + lipoylprotein  (intracellular)
   Genes: BCO26_1682 or BCO26_1683

14. 5,10-Methylenetetrahydrofolate:glycine hydroxymethyltransferase, EC 2.1.2.1
   (6R)-5,10-methylenetetrahydrofolate + H2O + glycine <-> L-serine + (6S)-5,6,7,8-tetrahydrofolate  (intracellular)
   Genes: BCO26_2802 or BCO26_1684 or MetaCyc_GHC1_2877_MONOMER

15. L-serine ammonia-lyase, EC 4.2.1.13, 4.3.1.15, 4.3.1.17, 4.3.1.19
   NH4(+) + pyruvate <-> L-serine  (intracellular)
   Genes: BCO26_1092 or BCO26_1093 or BCO26_2360 or MetaCyc_GHC1_1114_MONOMER

16. L-serine hydro-lyase [adding 1-C-(indol-3-yl)glycerol 3-phosphate; L-tryptophan and glyceraldehyde-3-phosphate-forming], EC 4.2.1.20
   H2O + D-glyceraldehyde 3-phosphate + L-tryptophan zwitterion <-> L-serine + (1S,2R)-1-C-(indol-3-yl)glycerol 3-phosphate(2-)  (intracellular)
   Genes: BCO26_2344 or BCO26_2345 or MetaCyc_GHC1_2410_MONOMER

17. L-Serine:glyoxylate aminotransferase, EC 2.6.1.45
   L-serine + glyoxylate <-> glycine + 3-hydroxypyruvate  (intracellular)
   Genes: BCO26_2802 or MetaCyc_GHC1_2421_MONOMER

18. L-serine hydro-lyase (adding homocysteine; L-cystathionine-forming), EC 4.2.1.22
   H2O + L-cystathionine dizwitterion <-> homocysteine zwitterion + L-serine  (intracellular)
   Genes: MetaCyc_GHC1_65_MONOMER

19. Trimethylaminoacetate:L-homosysteine S-methyltransferase, EC 2.1.1.5
   homocysteine zwitterion + betaine <-> N,N-dimethylglycine zwitterion + L-methionine zwitterion  (intracellular)
   Genes: BCO26_0330 or BCO26_0331 or BCO26_2593

20. O-phospho-L-serine phosphohydrolase, EC 3.1.3.2, 3.1.3.26, 3.1.3.3, 3.1.3.8
   H2O + O-phospho-L-serine <-> L-serine + phosphate  (intracellular)

21. L-threonine:NAD+ oxidoreductase, EC 1.1.1.103
   2 H(+) + NADH(2-) + L-2-amino-3-oxobutanoate <-> L-threonine zwitterion + NAD(+)  (intracellular)
   Genes: MetaCyc_GHC1_2628_MONOMER

22. L-threonine ammonia-lyase (2-oxobutanoate-forming), EC 4.3.1.19
   NH4(+) + 2-oxobutanoate <-> L-threonine zwitterion  (intracellular)
   Genes: BCO26_2360 or MetaCyc_GHC1_2425_MONOMER

23. O-phospho-L-homoserine phosphate-lyase (adding water;L-threonine-forming), EC 4.2.3.1, 4.2.99.2
   O-phosphonato-L-homoserine(2-) + H2O <-> L-threonine zwitterion + phosphate  (intracellular)
   Genes: BCO26_0557 or MetaCyc_GHC1_573_MONOMER

24. 3-Phosphoserine:2-oxoglutarate aminotransferase, EC 2.6.1.52
   2-oxoglutarate + O-phospho-L-serine <-> 3-phospho-hydroxypyruvate + L-glutamate  (intracellular)

25. L-cystathionine cysteine-lyase (deaminating; 2-oxobutanoate-forming), EC 4.4.1.1
   H2O + L-cystathionine dizwitterion <-> NH4(+) + 2-oxobutanoate + L-cysteine zwitterion  (intracellular)
   Genes: MetaCyc_GHC1_2495_MONOMER

26. aminoacetone:oxygen oxidoreductase(deaminating), EC 1.4.3.21, 1.4.3.4
   NH4(+) + hydrogen peroxide + methylglyoxal <-> ammonioacetone + H2O + dioxygen  (intracellular)

Subsystem: Glycine, serine and threonine metabolism